182082.4 (emmamglass/Bacterial_Pathogens_GENRE_Database): Cysteine and methionine metabolism
Organism: Chlamydia pneumoniae TW-183
10 reactions and 6 genes.
The model file names no subsystems; reactions are grouped by the subsystem or pathway that their identifiers have in BiGG, VMH, KEGG or MetaCyc, so a group may be only a fragment of its pathway.
Gene identifiers with a prefix, such as cpa:CP_0630, appear to be sequence matches in KEGG and can belong to other species.

1. 5-Methyltetrahydropteroyltriglutamate---Homocysteine S-Methyltransferase, EC 2.1.1.14
   Homocysteine + 5-Methyltetrahydropteroyltri-L-glutamate -> Tetrahydropteroyltri-L-glutamate + L-Methionine  (cytosol)
   Genes: cpa:CP_0630 or cpt:CpB0465

2. 5'-methylthioadenosine nucleosidase, EC 3.2.2.16, 3.2.2.9
   5-Methylthioadenosine + H2O <-> 5-Methylthio-D-ribose + Adenine  (cytosol)
   Genes: asl:Aeqsu_0346

3. S-Adenosyl-L-homocysteine homocysteinylribohydrolase, EC 3.2.2.9
   H2O + S-Adenosyl-homocysteine <-> S-Ribosylhomocysteine + Adenine  (cytosol)
   Genes: asl:Aeqsu_0346

4. (R)-2-hydroxyacid:NAD+ oxidoreductase, EC 1.1.1.272, 1.1.1.337
   (2R)-3-Sulfolactate + NAD <-> NADH + H+ + 3-Sulfopyruvate  (cytosol)
   Genes: cpn:CPn1028

5. L-Cysteate:2-oxoglutarate aminotransferase, EC 2.6.1.1
   L-Cysteate + 2-Oxoglutarate <-> 3-Sulfopyruvate + L-Glutamate  (cytosol)
   Genes: cpn:CPn0740

6. 3-Sulfino-L-Alanine:2-Oxoglutarate Aminotransferase, EC 2.6.1.1
   3-Sulfinoalanine + 2-Oxoglutarate <-> 3-Sulfinopyruvate + L-Glutamate  (cytosol)
   Genes: cpn:CPn0740

7. CGT, EC 2.6.1.1, 2.6.1.3
   Mercaptopyruvate + L-Glutamate <-> 2-Oxoglutarate + L-Cysteine  (cytosol)
   Genes: cpn:CPn0740

8. Glutathione:L-Cystine Oxidoreductase, EC 1.8.4.4
   2 GSH + L-Cystine <-> 2 L-Cysteine + Oxidized glutathione  (cytosol)

9. L-Cysteine:Nad+ Oxidoreductase, EC 1.8.1.6
   NAD + 2 L-Cysteine <-> NADH + H+ + L-Cystine  (cytosol)

10. DNA (cytosine-5-)-methyltransferase, EC 2.1.1.37
   DNA cytosine + S-Adenosyl-L-methionine <-> DNA 5-methylcytosine + S-Adenosyl-homocysteine + H+  (cytosol)
   Genes: dsw:QR90_05065